A KEGG organism pathway
Organism: Oculina patagonica
Projected from a reference pathway through KEGG orthologs, so not all of it need apply to this organism.
Only part of this genome's gene assignments is listed here.

[Reactions]
dTMP => dTDP. ATP + dTMP <=> ADP + dTDP (R02094, EC 2.7.4.9). Catalysed by dTMP kinase: LOC144662683 (144662683).
IMP => Inosine. IMP + H2O <=> Inosine + Orthophosphate (R01126, EC 3.1.3.5). Catalysed by 5'-nucleotidase: LOC144643516 (144643516), LOC144649408 (144649408).
AMP => Adenosine. AMP + H2O <=> Adenosine + Orthophosphate (R00183, EC 3.1.3.5). Catalysed by 5'-nucleotidase: LOC144643516, LOC144649408.
Hypoxanthine => Xanthine. Hypoxanthine + NAD+ + H2O <=> Xanthine + NADH + H+ (R01768, EC 1.17.1.4). Catalysed by xanthine dehydrogenase/oxidase: LOC144635444 (144635444), LOC144636133 (144636133), LOC144636747 (144636747), LOC144650736 (144650736).
Hypoxanthine => Xanthine. Hypoxanthine + Oxygen + H2O <=> Xanthine + Hydrogen peroxide (R01769, EC 1.17.3.2). Catalysed by xanthine dehydrogenase/oxidase: LOC144635444, LOC144636133, LOC144636747, LOC144650736.
IMP => N6-(1,2-Dicarboxyethyl)-AMP. GTP + IMP + L-Aspartate <=> GDP + Orthophosphate + N6-(1,2-Dicarboxyethyl)-AMP (R01135, EC 6.3.4.4). Catalysed by adenylosuccinate synthase: LOC144634758 (144634758).
Xanthosine 5'-phosphate => GMP. ATP + Xanthosine 5'-phosphate + Ammonia <=> AMP + Diphosphate + GMP (R01230, EC 6.3.5.2). Catalysed by GMP synthase (glutamine-hydrolysing): LOC144657581 (144657581).
Xanthosine 5'-phosphate => GMP. ATP + Xanthosine 5'-phosphate + L-Glutamine + H2O <=> AMP + Diphosphate + GMP + L-Glutamate (R01231, EC 6.3.5.2). Catalysed by GMP synthase (glutamine-hydrolysing): LOC144657581.
GMP => Guanosine. GMP + H2O <=> Guanosine + Orthophosphate (R01227, EC 3.1.3.5). Catalysed by 5'-nucleotidase: LOC144643516, LOC144649408.
Hypoxanthine => IMP. IMP + Diphosphate <=> Hypoxanthine + 5-Phospho-alpha-D-ribose 1-diphosphate (R01132, EC 2.4.2.8). Catalysed by hypoxanthine phosphoribosyltransferase: LOC144659801 (144659801).
GMP => IMP. IMP + Ammonia + NADP+ <=> GMP + NADPH + H+ (R01134, EC 1.7.1.7). Catalysed by GMP reductase: LOC144649145 (144649145).
dGMP => Deoxyguanosine. dGMP + H2O <=> Deoxyguanosine + Orthophosphate (R01968, EC 3.1.3.5). Catalysed by 5'-nucleotidase: LOC144643516, LOC144649408.
Guanine => GMP. GMP + Diphosphate <=> Guanine + 5-Phospho-alpha-D-ribose 1-diphosphate (R01229, EC 2.4.2.8). Catalysed by hypoxanthine phosphoribosyltransferase: LOC144659801.
UMP => Uridine. UMP + H2O <=> Uridine + Orthophosphate (R00963, EC 3.1.3.5). Catalysed by 5'-nucleotidase: LOC144643516, LOC144649408.
Uridine => UMP. ATP + Uridine <=> ADP + UMP (R00964, EC 2.7.1.48). Catalysed by uridine kinase: LOC144631284 (144631284), LOC144646339 (144646339).
Uridine => UMP. GTP + Uridine <=> GDP + UMP (R00968, EC 2.7.1.48). Catalysed by uridine kinase: LOC144631284, LOC144646339.
Uridine <=> Uracil. Uridine + Orthophosphate <=> Uracil + alpha-D-Ribose 1-phosphate (R01876, EC 2.4.2.3). Catalysed by uridine phosphorylase: LOC144660505 (144660505).
CMP => Cytidine. CMP + H2O <=> Cytidine + Orthophosphate (R00511, EC 3.1.3.5). Catalysed by 5'-nucleotidase: LOC144643516, LOC144649408.
Cytidine => CMP. ATP + Cytidine <=> ADP + CMP (R00513, EC 2.7.1.48). Catalysed by uridine kinase: LOC144631284, LOC144646339.
Cytidine => CMP. GTP + Cytidine <=> GDP + CMP (R00517, EC 2.7.1.48). Catalysed by uridine kinase: LOC144631284, LOC144646339.
dUMP => dUDP. ATP + dUMP <=> ADP + dUDP (R02098, EC 2.7.4.9). Catalysed by dTMP kinase: LOC144662683.
dUMP => Deoxyuridine. dUMP + H2O <=> Deoxyuridine + Orthophosphate (R02102, EC 3.1.3.5). Catalysed by 5'-nucleotidase: LOC144643516, LOC144649408.
dCMP => Deoxycytidine. dCMP + H2O <=> Deoxycytidine + Orthophosphate (R01664, EC 3.1.3.5). Catalysed by 5'-nucleotidase: LOC144643516, LOC144649408.
dTMP => Thymidine. dTMP + H2O <=> Thymidine + Orthophosphate (R01569, EC 3.1.3.5). Catalysed by 5'-nucleotidase: LOC144643516, LOC144649408.
dTTP => dTMP. dTTP + H2O <=> dTMP + Diphosphate (R11323, EC 3.6.1.9). Catalysed by ectonucleotide pyrophosphatase/phosphodiesterase family member 1/3: LOC144639160 (144639160).
Adenosine <=> AMP. ATP + Adenosine <=> ADP + AMP (R00185, EC 2.7.1.20). Catalysed by adenosine kinase: LOC144643914 (144643914).
Xanthine => Xanthosine 5'-phosphate. Xanthosine 5'-phosphate + Diphosphate <=> Xanthine + 5-Phospho-alpha-D-ribose 1-diphosphate (R02142, EC 2.4.2.8). Catalysed by hypoxanthine phosphoribosyltransferase: LOC144659801.
Xanthosine 5'-phosphate => Xanthosine. Xanthosine 5'-phosphate + H2O <=> Xanthosine + Orthophosphate (R02719, EC 3.1.3.5). Catalysed by 5'-nucleotidase: LOC144643516, LOC144649408.
ATP => AMP. ATP + H2O <=> AMP + Diphosphate (R00087, EC 3.6.1.9). Catalysed by ectonucleotide pyrophosphatase/phosphodiesterase family member 1/3: LOC144639160.
GTP => GMP. GTP + H2O <=> GMP + Diphosphate (R00426, EC 3.6.1.9). Catalysed by ectonucleotide pyrophosphatase/phosphodiesterase family member 1/3: LOC144639160.
UTP => UMP. UTP + H2O <=> UMP + Diphosphate (R00662, EC 3.6.1.9). Catalysed by ectonucleotide pyrophosphatase/phosphodiesterase family member 1/3: LOC144639160.
CTP => CMP. CTP + H2O <=> CMP + Diphosphate (R00515, EC 3.6.1.9). Catalysed by ectonucleotide pyrophosphatase/phosphodiesterase family member 1/3: LOC144639160.
2'-Deoxyinosine 5'-phosphate => Deoxyinosine. 2'-Deoxyinosine 5'-phosphate + H2O <=> Deoxyinosine + Orthophosphate (R12958, EC 3.1.3.5). Catalysed by 5'-nucleotidase: LOC144643516, LOC144649408.
dAMP => Deoxyadenosine. dAMP + H2O <=> Deoxyadenosine + Orthophosphate (R02088, EC 3.1.3.5). Catalysed by 5'-nucleotidase: LOC144643516, LOC144649408.

Name of this pathway: Nucleotide metabolism - Oculina patagonica
KEGG pathway opg01232
Class: Pathway map

[Modules complete in this genome]
Adenine ribonucleotide biosynthesis, IMP => ADP,ATP (M00049)
